NAD metabolism in Helicobacter pylori GAM252Bi
Subsystem of AGORA2 Helicobacter pylori GAM252Bi, a genome-scale metabolic model of Helicobacter pylori GAM252Bi, version 2.01. It holds 16 reactions and 12 genes.
Reactions are grouped by the subsystem they have in other AGORA2 strains.

1. NAD diphosphatase, EC 3.6.1.22, 3.6.1.9
   H2O + NAD+ -> AMP + 2 H+ + NMN  (cytoplasm)
   Genes: WP_025448408.1

2. nicotinamide-nucleotide adenylyltransferase, EC 2.7.7.1, 2.7.7.18
   ATP + H+ + NMN -> NAD+ + Diphosphate  (cytoplasm)
   Genes: HMPREF1413_RS06050

3. NMN phosphatase, EC 3.1.3.2
   ADP + H+ + NMN -> ATP + N-Ribosylnicotinamide  (cytoplasm)
   Genes: WP_049913471.1 or HMPREF1413_RS06935

4. Purine-Nucleoside Phosphorylase, EC 2.4.2.-, 2.4.2.1
   phosphate + N-Ribosylnicotinamide <-> H+ + Nicotinamide + alpha-D-Ribose 1-phosphate  (cytoplasm)
   Genes: HMPREF1413_RS05110 or WP_001949649.1

5. nicotinamidase, EC 3.5.1.19
   H2O + Nicotinamide -> Nicotinate + Ammonium  (cytoplasm)

6. NAPRTase, EC 2.4.2.11
   H+ + Nicotinate + 5-Phospho-alpha-D-ribose 1-diphosphate -> Nicotinate D-ribonucleotide + Diphosphate  (cytoplasm)

7. Nicotinate-Nucleotide Adenylyltransferase, EC 2.7.7.1, 2.7.7.18
   ATP + H+ + Nicotinate D-ribonucleotide -> Deamino-NAD+ + Diphosphate  (cytoplasm)
   Genes: 1159041.3.605_4.peg

8. NAD synthase (nh3), EC 6.3.1.5, 6.3.5.1
   ATP + Deamino-NAD+ + Ammonium -> AMP + H+ + NAD+ + Diphosphate  (cytoplasm)
   Genes: 1159041.3.764.peg

9. Deamino-NAD+ Nucleotidohydrolase, EC 3.6.1.9
   Deamino-NAD+ + H2O <-> AMP + 2 H+ + Nicotinate D-ribonucleotide  (cytoplasm)
   Genes: WP_025448408.1

10. Nicotinate-nucleotide dimethylbenzimidazole phosphoribosyltransferase, EC 2.4.2.21
   5,6-Dimethylbenzimidazole + Nicotinate D-ribonucleotide -> N1-(5-Phospho-alpha-D-ribosyl)-5,6-dimethylbenzimidazole + H+ + Nicotinate  (cytoplasm)

11. nucleotide phosphatase, EC 2.4.2.1
   H+ + Nicotinate + alpha-D-Ribose 1-phosphate <-> Nicotinate D-ribonucleoside + phosphate  (cytoplasm)
   Genes: HMPREF1413_RS05110 or WP_001949649.1

12. Nicotinate D-Ribonucleotide Phosphohydrolase, EC 3.1.3.-, 3.1.3.5
   H2O + Nicotinate D-ribonucleotide -> Nicotinate D-ribonucleoside + phosphate  (cytoplasm)
   Genes: WP_001950188.1

13. NAD Kinase, EC 2.7.1.23
   ATP + NAD+ -> ADP + H+ + NADP+  (cytoplasm)
   Genes: HMPREF1413_RS05355

14. NAD kinase (dTTP), EC 2.7.1.23
   dTTP + NAD+ -> dTDP + H+ + NADP+  (cytoplasm)
   Genes: HMPREF1413_RS05355

15. quinolinate synthase, EC 4.1.99.-
   Dihydroxyacetone phosphate + Iminoaspartate -> 2 H2O + phosphate + quinolinate(2-)  (cytoplasm)
   Genes: 1159041.3.494.peg

16. Nicotinate-Nucleotide Diphosphorylase (Carboxylating), EC 2.4.2.19
   2 H+ + 5-Phospho-alpha-D-ribose 1-diphosphate + quinolinate(2-) -> CO2 + Nicotinate D-ribonucleotide + Diphosphate  (cytoplasm)
   Genes: 1159041.3.493.peg

Genes: WP_025448408.1, HMPREF1413_RS05355, 1159041.3.764.peg, HMPREF1413_RS06050, WP_049913471.1, HMPREF1413_RS06935, 1159041.3.605_4.peg, 1159041.3.493.peg, HMPREF1413_RS05110, WP_001949649.1, WP_001950188.1, 1159041.3.494.peg